Lactobacillus fermentum strain VRI-003 (Tjmoutinho/Lactobacillus): Reactions with no subsystem (part 1 of 2)
Organism: Limosilactobacillus fermentum
284 reactions and 217 genes.

- H2O + N-Acyl-L-aspartate <-> L-Aspartate + Carboxylic acid in the cytosol. N-Acyl-L-aspartate amidohydrolase (EC 3.5.1.15), encoded by 1613_._132_._peg_._1513.
- H2O + gly-asp-L <-> Glycine + L-Aspartate in the cytosol. aminopeptidase (EC 3.4.13.18), encoded by 1613_._132_._peg_._1561 or 1613_._132_._peg_._1383.
- H2O + Gly-Phe <-> Glycine + L-Phenylalanine in the cytosol. Gly-Phe aminopeptidase (EC 3.4.11.2), encoded by 1613_._132_._peg_._1561 or 1613_._132_._peg_._1383.
- H2O + L-alanylglycine <-> Glycine + L-Alanine in the cytosol. aminopeptidase (EC 3.4.13.18), encoded by 1613_._132_._peg_._1561 or 1613_._132_._peg_._1383.
- H2O + Gly-Tyr <-> Glycine + L-Tyrosine in the cytosol. Gly-Try aminopeptidase (EC 3.4.11.2), encoded by 1613_._132_._peg_._1561 or 1613_._132_._peg_._1383.
- H2O + Gly-Gln <-> Glycine + L-Glutamine in the cytosol. aminopeptidase (EC 3.4.13.18), encoded by 1613_._132_._peg_._1561 or 1613_._132_._peg_._1383.
- H2O + Gly-Cys <-> Glycine + L-Cysteine in the cytosol. Gly-Cys aminopeptidase (EC 3.4.11.2), encoded by 1613_._132_._peg_._1561 or 1613_._132_._peg_._1383.
- H2O + gly-glu-L <-> L-Glutamate + Glycine in the cytosol. methionyl aminopeptidase, encoded by 1613_._132_._peg_._1561 or 1613_._132_._peg_._1383.
- ATP + L-Glutamate + 10-Formyltetrahydrofolate -> ADP + Phosphate + H+ + 10-Formyl-THF-L-glutamate in the cytosol. 10-Formyltetrahydrofolate:L-glutamate ligase (ADP-forming) (EC 6.3.2.12, 6.3.2.17), encoded by (1613_._132_._peg_._1457 or 1613_._132_._peg_._509) and (1613_._132_._peg_._1457 or 1613_._132_._peg_._509).
- H2O + ala-L-glu-L <-> L-Glutamate + L-Alanine in the cytosol. methionyl aminopeptidase, encoded by 1613_._132_._peg_._1561 or 1613_._132_._peg_._1383.
- 2-Oxoglutarate + 4-Hydroxy-L-glutamate <-> L-Glutamate + 4-Hydroxy-2-oxoglutarate in the cytosol. 4-Hydroxy-L-glutamate:2-oxoglutarate aminotransferase (EC 2.6.1.23), encoded by 1613_._132_._peg_._1147 or 1613_._132_._peg_._1201 or 1613_._132_._peg_._320 or 1613_._132_._peg_._999.
- ATP + L-Glutamate + H+ <-> ADP + L-Glutamyl 1-phosphate in the cytosol. ATP:L-glutamate 1-phosphotransferase (EC 2.7.2.13), encoded by 1613_._132_._peg_._402.
- 41.2914 ATP + 0.00793966 NAD + 0.00793966 NADP + 0.00793966 CoA + 0.00793966 FAD + 0.00793966 Pyridoxal phosphate + 0.00793966 S-Adenosyl-L-methionine + 0.261005 L-Glutamate + 0.00793966 Heme + 0.00793966 Mn2+ + 0.409331 Glycine + 0.00793966 Zn2+ + 0.267561 L-Alanine + 0.0424026 GTP + 0.323695 L-Lysine + 0.148326 L-Aspartate + 0.00793966 GSH + 0.00793966 Sulfate + 0.193398 L-Arginine + 0.0261242 CTP + 0.261005 L-Glutamine + 0.216753 L-Serine + 0.00793966 TPP + 0.00793966 Cu2+ + 0.113498 L-Methionine + 0.0282247 UTP + 0.00793966 Ca2+ + 0.0544956 L-Tryptophan + 0.176189 L-Phenylalanine + 41.257 H+ + 0.11104 L-Tyrosine + 0.056954 L-Cysteine + 0.00793966 Tetrahydrofolate + 0.00793966 Cl- + 0.34746 L-Leucine + 0.012942 dATP + 0.00793966 Putrescine + 0.0819482 L-Histidine + 0.161028 L-Proline + 0.148326 L-Asparagine + 0.00793966 Co2+ + 0.307716 L-Valine + 0.186842 L-Threonine + 0.00793966 Calomide + 0.00793966 10-Formyltetrahydrofolate + 0.00793966 K+ + 0.00793966 Riboflavin + 0.0139309 dGTP + 0.00793966 Mg + 0.00793966 Spermidine + 0.270429 L-Isoleucine + 0.00793966 5-Methyltetrahydrofolate + 0.0139309 dCTP + 0.012942 TTP + 0.00793966 Siroheme + 0.00180606 Bactoprenyl diphosphate + 0.00793966 Fe2+ + 0.00793966 fe3 + 0.00180606 tcam + 0.00793966 ACP + 0.00793966 2-Demethylmenaquinone 8 + 0.00793966 Menaquinone 8 + 0.00858713 phosphatidylethanolamine dioctadecanoyl + 0.00858713 Phosphatidylglycerol dioctadecanoyl + 0.00793966 Ubiquinone-8 + 0.00180606 Peptidoglycan polymer (n subunits) + 0.00180606 glycerol teichoic acid (n=45), linked, unsubstituted + 0.00180606 glycerol teichoic acid (n=45), linked, D-ala substituted + 0.00180606 glycerol teichoic acid (n=45), linked, glucose substituted + 0.00858713 Diisoheptadecanoylphosphatidylethanolamine + 0.00858713 Dianteisoheptadecanoylphosphatidylethanolamine + 0.00858713 Diisoheptadecanoylphosphatidylglycerol + 0.00858713 Dianteisoheptadecanoylphosphatidylglycerol + 0.00180606 Stearoyllipoteichoic acid (n=24), linked, unsubstituted + 0.00180606 Isoheptadecanoyllipoteichoic acid (n=24), linked, unsubstituted + 0.00180606 Anteisoheptadecanoyllipoteichoic acid (n=24), linked, unsubstituted + 0.00180606 Stearoyllipoteichoic acid (n=24), linked, glucose substituted + 0.00180606 Isoheptadecanoyllipoteichoic acid (n=24), linked, glucose substituted + 0.00180606 Anteisoheptadecanoyllipoteichoic acid (n=24), linked, glucose substituted + 0.00180606 Stearoyllipoteichoic acid (n=24), linked, N-acetyl-D-glucosamine + 0.00180606 Isoheptadecanoyllipoteichoic acid (n=24), linked, N-acetyl-D-glucosamine + 0.00180606 Anteisoheptadecanoyllipoteichoic acid (n=24), linked, N-acetyl-D-glucosamine + 0.00180606 Stearoyllipoteichoic acid (n=24), linked, D-alanine substituted + 0.00180606 Isoheptadecanoyllipoteichoic acid (n=24), linked, D-alanine substituted + 0.00180606 Anteisoheptadecanoyllipoteichoic acid (n=24), linked, D-alanine substituted + 0.00858713 Stearoylcardiolipin (B. subtilis) + 0.00858713 Isoheptadecanoylcardiolipin (B. subtilis) + 0.00858713 Anteisoheptadecanoylcardiolipin (B. subtilis) + Protein biosynthesis + DNA replication + RNA transcription -> 45.354 H2O + 41.257 ADP + 41.2491 Phosphate + 0.184892 PPi + 0.00793966 Dimethylbenzimidazole + 0.00793966 Cobinamide + Biomass + 0.00793966 apo-ACP + 0.00722423 Peptidoglycan polymer (n-1 subunits) in the cytosol. GramPositiveBiomass auto biomass, no gene assigned.
- Undecaprenyl-diphospho-N-acetylmuramoyl--N-acetylglucosamine-L-ala-D-glu-meso-2-6-diaminopimeloyl-D-ala-D-ala + Peptidoglycan polymer (n-1 subunits) <-> Bactoprenyl diphosphate + Peptidoglycan polymer (n subunits) in the cytosol. Peptidoglycan subunit synthesis, encoded by 1613_._132_._peg_._1285 or 1613_._132_._peg_._1451.
- Prenol-45n teichoic acid + Peptidoglycan polymer (n-1 subunits) -> H+ + Undecaprenylphosphate + glycerol teichoic acid (n=45), linked, unsubstituted in the cytosol. Teichoic acid (unsubstituted) export (EC 3.6.3.40), no gene assigned.
- Prenol-45n teichoic acid-alanine substituted + Peptidoglycan polymer (n-1 subunits) -> H+ + Undecaprenylphosphate + glycerol teichoic acid (n=45), linked, D-ala substituted in the cytosol. Teichoic acid (D-alanine substituted) export (EC 3.6.3.40), no gene assigned.
- Prenol-45n teichoic acid-glucose substituted + Peptidoglycan polymer (n-1 subunits) -> H+ + Undecaprenylphosphate + glycerol teichoic acid (n=45), linked, glucose substituted in the cytosol. Teichoic acid (glucose substituted) export (EC 3.6.3.40), no gene assigned.
- H2O + ala-L-Thr-L <-> L-Alanine + L-Threonine in the cytosol. methionyl aminopeptidase, encoded by 1613_._132_._peg_._1561 or 1613_._132_._peg_._1383.
- H2O + Ala-Gln <-> L-Alanine + L-Glutamine in the cytosol. aminopeptidase (EC 3.4.13.18), encoded by 1613_._132_._peg_._1561 or 1613_._132_._peg_._1383.
- H2O + ala-L-asp-L <-> L-Alanine + L-Aspartate in the cytosol. aminopeptidase (EC 3.4.13.18), encoded by 1613_._132_._peg_._1561 or 1613_._132_._peg_._1383.
- H2O + Ala-His <-> L-Alanine + L-Histidine in the cytosol. aminopeptidase (EC 3.4.13.18), encoded by 1613_._132_._peg_._1561 or 1613_._132_._peg_._1383.
- H2O + H+ + met-L-ala-L <-> L-Alanine + L-Methionine in the cytosol. methionyl aminopeptidase, encoded by 1613_._132_._peg_._1561 or 1613_._132_._peg_._1383.
- H2O + Gly-Met <-> Glycine + L-Methionine in the cytosol. aminopeptidase (EC 3.4.13.18), encoded by 1613_._132_._peg_._1561 or 1613_._132_._peg_._1383.
- H2O + Gly-Leu <-> Glycine + L-Leucine in the cytosol. Gly-Leu aminopeptidase (EC 3.4.11.2), encoded by 1613_._132_._peg_._1561 or 1613_._132_._peg_._1383.
- H2O + Glycodeoxycholate <-> Glycine + Deoxycholate in the cytosol. Glycodeoxycholate amidohydrolase (EC 3.5.1.24), encoded by 1613_._132_._peg_._1537 or 1613_._132_._peg_._1645 or 1613_._132_._peg_._880.
- H2O + gly-asn-L <-> Glycine + L-Asparagine in the cytosol. methionyl aminopeptidase, encoded by 1613_._132_._peg_._1561 or 1613_._132_._peg_._1383.
- H2O + Taurodeoxycholate <-> Taurine + Deoxycholate in the cytosol. Taurodeoxycholate amidohydrolase (EC 3.5.1.24), encoded by 1613_._132_._peg_._1537 or 1613_._132_._peg_._1645 or 1613_._132_._peg_._880.
- ATP + L-Tyrosine + L-Cysteine + 1-deoxy-D-xylulose5-phosphate -> H2O + CO2 + PPi + AMP + L-Alanine + 2 H+ + 4-Methyl-5--2-phosphoethyl-thiazole + 4-Hydroxy-benzylalcohol in the cytosol. thiazole phosphate synthesis, encoded by 1613_._132_._peg_._821.
- Succinate + H+ + Cystathionine <-> L-Cysteine + O-Succinyl-L-homoserine in the cytosol. O-Succinyl-L-homoserine succinate-lyase (adding cysteine) (EC 2.5.1.48), encoded by 1613_._132_._peg_._861.
- H2O + O-Acylcarnitine <-> Carboxylic acid + H+ + Carnitine in the cytosol. O-Acylcarnitine acylhydrolase (EC 3.1.1.28), encoded by 1613_._132_._peg_._1775 or 1613_._132_._peg_._576.
- H2O + Acyl-CoA <-> CoA + Carboxylic acid + 2 H+ in the cytosol. Acyl-CoA hydrolase (EC 3.1.2.18, 3.1.2.19, 3.1.2.20), encoded by 1613_._132_._peg_._1490.
- H2O + Amide <-> NH3 + Carboxylic acid in the cytosol. rxn07056 (EC 3.5.1.1, 3.5.1.12, 3.5.1.19), encoded by 1613_._132_._peg_._1016.
- 24 UDP-glucose + Palmitoyllipoteichoic acid (n=24), linked, unsubstituted <-> 24 UDP + Palmitoyllipoteichoic acid (n=24), linked, glucose substituted in the cytosol. palmitoyl-lipoteichoic acid synthesis (n=24), linked, glucose substituted (EC 2.4.1.52), encoded by 1613_._132_._peg_._52 or 1613_._132_._peg_._53.
- CoA + Myristoyl-ACP <-> Myristoyl-CoA + ACP in the cytosol. [Acyl-carrier-protein] acetyltransferase, encoded by 1613_._132_._peg_._331.
- CoA + H+ + Octodecanoyl-ACP <-> strcoa + ACP in the cytosol. stearyl-ACP:[acyl-carrier-protein] transferase (EC 2.3.1.3), encoded by 1613_._132_._peg_._331.
- CoA + 2 H+ + 13-methyl-tetra-decanoyl-ACP <-> fa3coa + ACP in the cytosol. 13-methyl-tetra-decanoyl-ACP:[acyl-carrier-protein] transferase (EC 2.3.1.0), encoded by 1613_._132_._peg_._331.
- 2-Methylbutyryl-CoA + ACP <-> CoA + H+ + 2-methylbutyryl-ACP in the cytosol. 2-methylbutanoyl-CoA:[acyl-carrier-protein] transferase (EC 2.3.1.0), encoded by 1613_._132_._peg_._331.
- Malonyl-acyl-carrierprotein- + 2-methylbutyryl-ACP -> CO2 + ACP + 4-methyl-3-oxo-hexanoyl-ACP in the cytosol. 4-methyl-3-oxo-hexanoyl-ACP:malonyl-[acyl-carrier-protein] C-acyltransferase (decarboxylating) (EC 2.3.1.0), encoded by 1613_._132_._peg_._329 and 1613_._132_._peg_._333.
- Isobutyryl-CoA + ACP <-> CoA + H+ + isobutyryl-ACP in the cytosol. 2-methylpropionyl-CoA:[acyl-carrier-protein] transferase (EC 2.3.1.0), encoded by 1613_._132_._peg_._331.
- Malonyl-acyl-carrierprotein- + isobutyryl-ACP -> CO2 + ACP + 4-methyl-3-oxo-pentanoyl-ACP in the cytosol. 2-methylpropionyl-ACP:malonyl-[acyl-carrier-protein] C-acyltransferase (decarboxylating) (EC 2.3.1.0), encoded by 1613_._132_._peg_._329 and 1613_._132_._peg_._333.
- CoA + 2 H+ + 14-methyl-hexa-decanoyl-ACP <-> fa12coa + ACP in the cytosol. 14-methyl-hexa-decanoyl-ACP:[acyl-carrier-protein] transferase (EC 2.3.1.0), encoded by 1613_._132_._peg_._331.
- Glycerol-3-phosphate + fa12coa -> CoA + 1-anteisoheptadecanoyl-sn-glycerol 3-phosphate in the cytosol. anteisoheptadecanoyl-glycerol-3-phosphate O-acyltransferase (EC 2.3.1.15), no gene assigned.
- fa12coa + 1-anteisoheptadecanoyl-sn-glycerol 3-phosphate -> CoA + H+ + 1,2-dianteisoheptadecanoyl-sn-glycerol 3-phosphate in the cytosol. anteisoheptadecanoyl-1-acylglycerol-3-phosphate O-acyltransferase (EC 2.3.1.51), no gene assigned.
- ATP + 1,2-Dianteisoheptadecanoyl-sn-glycerol <-> ADP + 1,2-dianteisoheptadecanoyl-sn-glycerol 3-phosphate in the cytosol. anteisoheptadecanoyl-Diacylglycerol kinase (EC 2.7.1.107), encoded by 1613_._132_._peg_._889.
- CTP + 1,2-dianteisoheptadecanoyl-sn-glycerol 3-phosphate <-> PPi + H+ + CDP-1,2-dianteisoheptadecanoylglycerol in the cytosol. anteisoheptadecanoyl-phosphatidate cytidylyltransferase (EC 2.7.7.41), encoded by 1613_._132_._peg_._751.
- Glycerol-3-phosphate + CDP-1,2-dianteisoheptadecanoylglycerol <-> CMP + Dianteisoheptadecanoylphosphatidylglycerophosphate in the cytosol. anteisoheptadecanoyl-CDPdiacylglycerol:sn-glycerol-3-phosphate 3-phosphatidyltransferase (EC 2.7.8.5), encoded by 1613_._132_._peg_._520.
- H2O + Dianteisoheptadecanoylphosphatidylglycerophosphate -> Phosphate + H+ + Dianteisoheptadecanoylphosphatidylglycerol in the cytosol. anteisoheptadecanoyl-Phosphatidylglycerophosphate phosphohydrolase (EC 3.1.3.27), no gene assigned.
- 2 Dianteisoheptadecanoylphosphatidylglycerol -> Glycerol + Anteisoheptadecanoylcardiolipin (B. subtilis) in the cytosol. anteisoheptadecanoyl-cardiolipin synthase, no gene assigned.
- H2O + Glycerophosphoglycerol <-> H+ + Glycerol-3-phosphate + Glycerol in the cytosol. Glycerophosphodiester phosphodiesterase (Glycerophosphoglycerol) (EC 3.1.4.46), encoded by 1613_._132_._peg_._1108 or 1613_._132_._peg_._37.
- Glycerol-3-phosphate + CDP-1,2-diisopentadecanoylglycerol <-> CMP + Diisopentadecanoylphosphatidylglycerophosphate in the cytosol. isopentadecanoyl-CDPdiacylglycerol:sn-glycerol-3-phosphate 3-phosphatidyltransferase (EC 2.7.8.5), encoded by 1613_._132_._peg_._520.
- Glycerol-3-phosphate + CDP-1,2-dianteisopentadecanoylglycerol <-> CMP + Dianteisopentadecanoylphosphatidylglycerophosphate in the cytosol. anteisopentadecanoyl-CDPdiacylglycerol:sn-glycerol-3-phosphate 3-phosphatidyltransferase (EC 2.7.8.5), encoded by 1613_._132_._peg_._520.
- Glycerol-3-phosphate + CDP-1,2-dihexadecanoylglycerol <-> CMP + Phosphatidylglycerophosphate dihexadecanoyl in the cytosol. Phosphatidylglycerol synthase (n-C16:0) (EC 2.7.8.5), encoded by 1613_._132_._peg_._520.
- Glycerol-3-phosphate + CDP-1,2-dioctadec-11-enoylglycerol <-> CMP + Phosphatidylglycerophosphate dioctadec-11-enoyl in the cytosol. Phosphatidylglycerol synthase (n-C18:1) (EC 2.7.8.5), encoded by 1613_._132_._peg_._520.
- Glycerol-3-phosphate + CDP-1,2-diisohexadecanoylglycerol <-> CMP + Diisohexadecanoylphosphatidylglycerophosphate in the cytosol. isohexadecanoyl-CDPdiacylglycerol:sn-glycerol-3-phosphate 3-phosphatidyltransferase (EC 2.7.8.5), encoded by 1613_._132_._peg_._520.
- Glycerol-3-phosphate + CDP-1,2-dioctadecanoylglycerol <-> CMP + Phosphatidylglycerophosphate dioctadecanoyl in the cytosol. Phosphatidylglycerol synthase (n-C18:0) (EC 2.7.8.5), encoded by 1613_._132_._peg_._520.
- Glycerol-3-phosphate + CDP-1,2-ditetradec-7-enoylglycerol <-> CMP + Phosphatidylglycerophosphate ditetradec-7-enoyl in the cytosol. Phosphatidylglycerol synthase (n-C14:1) (EC 2.7.8.5), encoded by 1613_._132_._peg_._520.
- Glycerol-3-phosphate + CDP-1,2-ditetradecanoylglycerol <-> CMP + Phosphatidylglycerophosphate ditetradecanoyl in the cytosol. Phosphatidylglycerol synthase (n-C14:0) (EC 2.7.8.5), encoded by 1613_._132_._peg_._520.
- Glycerol-3-phosphate + CDP-1,2-diisoheptadecanoylglycerol <-> CMP + Diisoheptadecanoylphosphatidylglycerophosphate in the cytosol. isoheptadecanoyl-CDPdiacylglycerol:sn-glycerol-3-phosphate 3-phosphatidyltransferase (EC 2.7.8.5), encoded by 1613_._132_._peg_._520.
- H2O + Diisoheptadecanoylphosphatidylglycerophosphate -> Phosphate + H+ + Diisoheptadecanoylphosphatidylglycerol in the cytosol. isoheptadecanoyl-Phosphatidylglycerophosphate phosphohydrolase (EC 3.1.3.27), no gene assigned.
- 2 Diisoheptadecanoylphosphatidylglycerol -> Glycerol + Isoheptadecanoylcardiolipin (B. subtilis) in the cytosol. isoheptadecanoyl-cardiolipin synthase, no gene assigned.
- Glycerol-3-phosphate + CDP-1,2-diisotetradecanoylglycerol <-> CMP + Diisotetradecanoylphosphatidylglycerophosphate in the cytosol. isotetradecanoyl-CDPdiacylglycerol:sn-glycerol-3-phosphate 3-phosphatidyltransferase (EC 2.7.8.5), encoded by 1613_._132_._peg_._520.
- Glycerol-3-phosphate + CDP-1,2-didodecanoylglycerol <-> CMP + Phosphatidylglycerophosphate didodecanoyl in the cytosol. Phosphatidylglycerol synthase (n-C12:0) (EC 2.7.8.5), encoded by 1613_._132_._peg_._520.
- Glycerol-3-phosphate + CDP-1,2-dihexadec-9-enoylglycerol <-> CMP + Phosphatidylglycerophosphate dihexadec-9-enoyl in the cytosol. Phosphatidylglycerol synthase (n-C16:1) (EC 2.7.8.5), encoded by 1613_._132_._peg_._520.
- Glycerol-3-phosphate + fa11coa -> CoA + 1-isoheptadecanoyl-sn-glycerol 3-phosphate in the cytosol. isoheptadecanoyl-glycerol-3-phosphate O-acyltransferase (EC 2.3.1.15), no gene assigned.
- fa11coa + 1-isoheptadecanoyl-sn-glycerol 3-phosphate -> CoA + H+ + 1,2-diisoheptadecanoyl-sn-glycerol 3-phosphate in the cytosol. isoheptadecanoyl-1-acylglycerol-3-phosphate O-acyltransferase (EC 2.3.1.51), no gene assigned.
- ATP + 1,2-Diisoheptadecanoyl-sn-glycerol <-> ADP + 1,2-diisoheptadecanoyl-sn-glycerol 3-phosphate in the cytosol. isoheptadecanoyl-Diacylglycerol kinase (EC 2.7.1.107), encoded by 1613_._132_._peg_._889.
- CTP + 1,2-diisoheptadecanoyl-sn-glycerol 3-phosphate <-> PPi + H+ + CDP-1,2-diisoheptadecanoylglycerol in the cytosol. isoheptadecanoyl-phosphatidate cytidylyltransferase (EC 2.7.7.41), encoded by 1613_._132_._peg_._751.
- L-Serine + CDP-1,2-diisoheptadecanoylglycerol -> CMP + 2 H+ + Diisoheptadecanoylphosphatidylserine in the cytosol. isoheptadecanoyl-CDPdiacylglycerol-serine O-phosphatidyltransferase (EC 2.7.8.8), no gene assigned.
- 2 H+ + Diisoheptadecanoylphosphatidylserine -> CO2 + Diisoheptadecanoylphosphatidylethanolamine in the cytosol. isoheptadecanoyl-phosphatidylserine decarboxylase (EC 4.1.1.65), no gene assigned.
- H+ + Glycerol-3-phosphate + ocdca -> H2O + 1-octadecanoyl-sn-glycerol 3-phosphate in the cytosol. Lysophospholipase L1 (2-acylglycerophosphotidate, n-C18:0) (periplasm) (EC 3.1.1.5), no gene assigned.
- 2 H+ + ocdca + 1-octadecanoyl-sn-glycerol 3-phosphate -> H2O + 1,2-dioctadecanoyl-sn-glycerol 3-phosphate in the cytosol. Phospholipase A2 (phosphatidate, n-C18:0) (periplasm) (EC 3.1.1.4), no gene assigned.
- CTP + 1,2-dioctadecanoyl-sn-glycerol 3-phosphate <-> PPi + H+ + CDP-1,2-dioctadecanoylglycerol in the cytosol. CDP-diacylglycerol synthetase (n-C18:0) (EC 2.7.7.41), encoded by 1613_._132_._peg_._751.
- ATP + 1,2-Diacyl-sn-glycerol dioctadecanoyl <-> ADP + 1,2-dioctadecanoyl-sn-glycerol 3-phosphate in the cytosol. diacylglycerol kinase (n-C18:0) (EC 2.7.1.107), encoded by 1613_._132_._peg_._889.
- L-Serine + CDP-1,2-dianteisoheptadecanoylglycerol -> CMP + 2 H+ + Dianteisoheptadecanoylphosphatidylserine in the cytosol. anteisoheptadecanoyl-CDPdiacylglycerol-serine O-phosphatidyltransferase (EC 2.7.8.8), no gene assigned.
- 2 H+ + Dianteisoheptadecanoylphosphatidylserine -> CO2 + Dianteisoheptadecanoylphosphatidylethanolamine in the cytosol. anteisoheptadecanoyl-phosphatidylserine decarboxylase (EC 4.1.1.65), no gene assigned.
- CoA + 2 H+ + 12-methyl-tetra-decanoyl-ACP <-> fa4coa + ACP in the cytosol. 12-methyl-tetra-decanoyl-ACP:[acyl-carrier-protein] transferase (EC 2.3.1.0), encoded by 1613_._132_._peg_._331.
- CoA + 2 H+ + 12-methyl-tridecanoyl-ACP <-> fa1coa + ACP in the cytosol. 12-methyl-tridecanoyl-ACP:[acyl-carrier-protein] transferase (EC 2.3.1.0), encoded by 1613_._132_._peg_._331.
- CoA + 2 H+ + 15-methyl-hexa-decanoyl-ACP <-> fa11coa + ACP in the cytosol. 15-methyl-hexa-decanoyl-ACP:[acyl-carrier-protein] transferase (EC 2.3.1.0), encoded by 1613_._132_._peg_._331.
- CoA + 2 H+ + 14-methyl-pentadecanoyl-ACP <-> fa6coa + ACP in the cytosol. 14-methyl-pentadecanoyl-ACP:[acyl-carrier-protein] transferase (EC 2.3.1.0), encoded by 1613_._132_._peg_._331.
- Isovaleryl-CoA + ACP <-> CoA + H+ + isovaleryl-ACP in the cytosol. 3-methylbutanoyl-CoA:[acyl-carrier-protein] transferase (EC 2.3.1.0), encoded by 1613_._132_._peg_._331.
- Malonyl-acyl-carrierprotein- + isovaleryl-ACP -> CO2 + ACP + 5-methyl-3-oxo-hexanoyl-ACP in the cytosol. 3-methylbutanoyl-ACP:malonyl-[acyl-carrier-protein] C-acyltransferase (decarboxylating) (EC 2.3.1.0), encoded by 1613_._132_._peg_._329 and 1613_._132_._peg_._333.
- NADPH + H+ + 5-methyl-3-oxo-hexanoyl-ACP -> NADP + 5-methyl-3-hydroxy-hexanoyl-ACP in the cytosol. 5-methyl-3-oxo-hexanoyl-ACP:NADP+ oxidoreductase (EC 1.1.1.0), no gene assigned.
- 5-methyl-3-hydroxy-hexanoyl-ACP -> H2O + 5-methyl-trans-hex-2-enoyl-ACP in the cytosol. 5-methyl-3-hydroxy-hexanoyl-ACP hydro-lyase (EC 4.2.1.0), no gene assigned.
- NADH + H+ + 5-methyl-trans-hex-2-enoyl-ACP -> NAD + 5-methyl-hexanoyl-ACP in the cytosol. 5-methyl-trans-hex-2-enoyl-ACP:NAD+ oxidoreductase (A-specific) (EC 1.3.1.0), encoded by 1613_._132_._peg_._339.
- Malonyl-acyl-carrierprotein- + 5-methyl-hexanoyl-ACP -> CO2 + ACP + 7-methyl-3-oxo-octanoyl-ACP in the cytosol. 5-methyl-hexanoyl-ACP:malonyl-[acyl-carrier-protein] C-acyltransferase (decarboxylating) (EC 2.3.1.0), encoded by 1613_._132_._peg_._329 and 1613_._132_._peg_._333.
- NADPH + H+ + 7-methyl-3-oxo-octanoyl-ACP -> NADP + 7-methyl-3-hydroxy-octanoyl-ACP in the cytosol. 7-methyl-3-oxo-octanoyl-ACP:NADP+ oxidoreductase (EC 1.1.1.0), no gene assigned.
- 7-methyl-3-hydroxy-octanoyl-ACP -> H2O + 7-methyl-trans-oct-2-enoyl-ACP in the cytosol. 7-methyl-3-hydroxy-octanoyl-ACP hydro-lyase (EC 4.2.1.0), no gene assigned.
- NADH + H+ + 7-methyl-trans-oct-2-enoyl-ACP -> NAD + 7-methyl-octanoyl-ACP in the cytosol. 7-methyl-trans-oct-2-enoyl-ACP:NAD+ oxidoreductase (A-specific) (EC 1.3.1.0), encoded by 1613_._132_._peg_._339.
- Malonyl-acyl-carrierprotein- + 7-methyl-octanoyl-ACP -> CO2 + ACP + 9-methyl-3-oxo-decanoyl-ACP in the cytosol. 7-methyl-octanoyl-ACP:malonyl-[acyl-carrier-protein] C-acyltransferase (decarboxylating) (EC 2.3.1.0), encoded by 1613_._132_._peg_._329 and 1613_._132_._peg_._333.
- NADPH + H+ + 9-methyl-3-oxo-decanoyl-ACP -> NADP + 9-methyl-3-hydroxy-decanoyl-ACP in the cytosol. 9-methyl-3-oxo-decanoyl-ACP:NADP+ oxidoreductase (EC 1.1.1.0), no gene assigned.
- 9-methyl-3-hydroxy-decanoyl-ACP -> H2O + 9-methyl-trans-dec-2-enoyl-ACP in the cytosol. 9-methyl-3-hydroxy-decanoyl-ACP hydro-lyase (EC 4.2.1.0), no gene assigned.
- NADH + H+ + 9-methyl-trans-dec-2-enoyl-ACP -> NAD + 9-methyl-decanoyl-ACP in the cytosol. 9-methyl-trans-dec-2-enoyl-ACP:NAD+ oxidoreductase (A-specific) (EC 1.3.1.0), encoded by 1613_._132_._peg_._339.
- Malonyl-acyl-carrierprotein- + 9-methyl-decanoyl-ACP -> CO2 + ACP + 11-methyl-3-oxo-dodecanoyl-ACP in the cytosol. 9-methyl-decanoyl-ACP:malonyl-[acyl-carrier-protein] C-acyltransferase (decarboxylating) (EC 2.3.1.0), encoded by 1613_._132_._peg_._329 and 1613_._132_._peg_._333.
- NADPH + H+ + 11-methyl-3-oxo-dodecanoyl-ACP -> NADP + 11-methyl-3-hydroxy-dodecanoyl-ACP in the cytosol. 11-methyl-3-oxo-dodecanoyl-ACP:NADP+ oxidoreductase (EC 1.1.1.0), no gene assigned.
- 11-methyl-3-hydroxy-dodecanoyl-ACP -> H2O + 11-methyl-trans-dodec-2-enoyl-ACP in the cytosol. 11-methyl-3-hydroxy-dodecanoyl-ACP hydro-lyase (EC 4.2.1.0), no gene assigned.
- NADH + H+ + 11-methyl-trans-dodec-2-enoyl-ACP -> NAD + 11-methyl-dodecanoyl-ACP in the cytosol. 11-methyl-trans-dodec-2-enoyl-ACP:NAD+ oxidoreductase (A-specific) (EC 1.3.1.0), encoded by 1613_._132_._peg_._339.
- Malonyl-acyl-carrierprotein- + 11-methyl-dodecanoyl-ACP -> CO2 + ACP + 13-methyl-3-oxo-tetra-decanoyl-ACP in the cytosol. 11-methyl-dodecanoyl-ACP:malonyl-[acyl-carrier-protein] C-acyltransferase (decarboxylating) (EC 2.3.1.0), encoded by 1613_._132_._peg_._329 and 1613_._132_._peg_._333.
- NADPH + H+ + 13-methyl-3-oxo-tetra-decanoyl-ACP -> NADP + 13-methyl-3-hydroxy-tetra-decanoyl-ACP in the cytosol. 13-methyl-3-oxo-tetra-decanoyl-ACP:NADP+ oxidoreductase (EC 1.1.1.0), no gene assigned.
- 13-methyl-3-hydroxy-tetra-decanoyl-ACP -> H2O + 13-methyl-trans-tetra-dec-2-enoyl-ACP in the cytosol. 13-methyl-3-hydroxy-tetra-decanoyl-ACP hydro-lyase (EC 4.2.1.0), no gene assigned.
- NADH + H+ + 13-methyl-trans-tetra-dec-2-enoyl-ACP -> NAD + 13-methyl-tetra-decanoyl-ACP in the cytosol. 13-methyl-trans-tetra-dec-2-enoyl-ACP:NAD+ oxidoreductase (A-specific) (EC 1.3.1.0), encoded by 1613_._132_._peg_._339.
- Malonyl-acyl-carrierprotein- + 13-methyl-tetra-decanoyl-ACP -> CO2 + ACP + 15-methyl-3-oxo-hexa-decanoyl-ACP in the cytosol. 13-methyl-tetra-decanoyl-ACP:malonyl-[acyl-carrier-protein] C-acyltransferase (decarboxylating) (EC 2.3.1.0), encoded by 1613_._132_._peg_._329 and 1613_._132_._peg_._333.
- NADPH + H+ + 15-methyl-3-oxo-hexa-decanoyl-ACP -> NADP + 15-methyl-3-hydroxy-hexa-decanoyl-ACP in the cytosol. 15-methyl-3-oxo-hexa-decanoyl-ACP:NADP+ oxidoreductase (EC 1.1.1.0), no gene assigned.
- 15-methyl-3-hydroxy-hexa-decanoyl-ACP -> H2O + 15-methyl-trans-hexa-dec-2-enoyl-ACP in the cytosol. 15-methyl-3-hydroxy-hexa-decanoyl-ACP hydro-lyase (EC 4.2.1.0), no gene assigned.
- NADH + H+ + 15-methyl-trans-hexa-dec-2-enoyl-ACP -> NAD + 15-methyl-hexa-decanoyl-ACP in the cytosol. 15-methyl-trans-hexa-dec-2-enoyl-ACP:NAD+ oxidoreductase (A-specific) (EC 1.3.1.0), encoded by 1613_._132_._peg_._339.
- NADPH + H+ + 4-methyl-3-oxo-hexanoyl-ACP -> NADP + 4-methyl-3-hydroxy-hexanoyl-ACP in the cytosol. 4-methyl-3-oxo-hexanoyl-ACP:NADP+ oxidoreductase (EC 1.1.1.0), no gene assigned.
- 4-methyl-3-hydroxy-hexanoyl-ACP -> H2O + 4-methyl-trans-hex-2-enoyl-ACP in the cytosol. 4-methyl-3-hydroxy-hexanoyl-ACP hydro-lyase (EC 4.2.1.0), no gene assigned.
- NADH + H+ + 4-methyl-trans-hex-2-enoyl-ACP -> NAD + 4-methyl-hexanoyl-ACP in the cytosol. 4-methyl-trans-hex-2-enoyl-ACP:NAD+ oxidoreductase (A-specific) (EC 1.3.1.0), encoded by 1613_._132_._peg_._339.
- Malonyl-acyl-carrierprotein- + 4-methyl-hexanoyl-ACP -> CO2 + ACP + 6-methyl-3-oxo-octanoyl-ACP in the cytosol. 4-methyl-hexanoyl-ACP:malonyl-[acyl-carrier-protein] C-acyltransferase (decarboxylating) (EC 2.3.1.0), encoded by 1613_._132_._peg_._329 and 1613_._132_._peg_._333.
- NADPH + H+ + 6-methyl-3-oxo-octanoyl-ACP -> NADP + 6-methyl-3-hydroxy-octanoyl-ACP in the cytosol. 6-methyl-3-oxo-octanoyl-ACP:NADP+ oxidoreductase (EC 1.1.1.0), no gene assigned.
- 6-methyl-3-hydroxy-octanoyl-ACP -> H2O + 6-methyl-trans-oct-2-enoyl-ACP in the cytosol. 6-methyl-3-hydroxy-octanoyl-ACP hydro-lyase (EC 4.2.1.0), no gene assigned.
- NADH + H+ + 6-methyl-trans-oct-2-enoyl-ACP -> NAD + 6-methyl-octanoyl-ACP in the cytosol. 6-methyl-trans-oct-2-enoyl-ACP:NAD+ oxidoreductase (A-specific) (EC 1.3.1.0), encoded by 1613_._132_._peg_._339.
- Malonyl-acyl-carrierprotein- + 6-methyl-octanoyl-ACP -> CO2 + ACP + 8-methyl-3-oxo-decanoyl-ACP in the cytosol. 6-methyl-octanoyl-ACP:malonyl-[acyl-carrier-protein] C-acyltransferase (decarboxylating) (EC 2.3.1.0), encoded by 1613_._132_._peg_._329 and 1613_._132_._peg_._333.
- NADPH + H+ + 8-methyl-3-oxo-decanoyl-ACP -> NADP + 8-methyl-3-hydroxy-decanoyl-ACP in the cytosol. 8-methyl-3-oxo-decanoyl-ACP:NADP+ oxidoreductase (EC 1.1.1.0), no gene assigned.
- 8-methyl-3-hydroxy-decanoyl-ACP -> H2O + 8-methyl-trans-dec-2-enoyl-ACP in the cytosol. 8-methyl-3-hydroxy-decanoyl-ACP hydro-lyase (EC 4.2.1.0), no gene assigned.
- NADH + H+ + 8-methyl-trans-dec-2-enoyl-ACP -> NAD + 8-methyl-decanoyl-ACP in the cytosol. 8-methyl-trans-dec-2-enoyl-ACP:NAD+ oxidoreductase (A-specific) (EC 1.3.1.0), encoded by 1613_._132_._peg_._339.
- Malonyl-acyl-carrierprotein- + 8-methyl-decanoyl-ACP -> CO2 + ACP + 10-methyl-3-oxo-dodecanoyl-ACP in the cytosol. 8-methyl-decanoyl-ACP:malonyl-[acyl-carrier-protein] C-acyltransferase (decarboxylating) (EC 2.3.1.0), encoded by 1613_._132_._peg_._329 and 1613_._132_._peg_._333.
- NADPH + H+ + 10-methyl-3-oxo-dodecanoyl-ACP -> NADP + 10-methyl-3-hydroxy-dodecanoyl-ACP in the cytosol. 10-methyl-3-oxo-dodecanoyl-ACP:NADP+ oxidoreductase (EC 1.1.1.0), no gene assigned.
- 10-methyl-3-hydroxy-dodecanoyl-ACP -> H2O + 10-methyl-trans-dodec-2-enoyl-ACP in the cytosol. 10-methyl-3-hydroxy-dodecanoyl-ACP hydro-lyase (EC 4.2.1.0), no gene assigned.
- NADH + H+ + 10-methyl-trans-dodec-2-enoyl-ACP -> NAD + 10-methyl-dodecanoyl-ACP in the cytosol. 10-methyl-trans-dodec-2-enoyl-ACP:NAD+ oxidoreductase (A-specific) (EC 1.3.1.0), encoded by 1613_._132_._peg_._339.
- Malonyl-acyl-carrierprotein- + 10-methyl-dodecanoyl-ACP -> CO2 + ACP + 12-methyl-3-oxo-tetra-decanoyl-ACP in the cytosol. 10-methyl-dodecanoyl-ACP:malonyl-[acyl-carrier-protein] C-acyltransferase (decarboxylating) (EC 2.3.1.0), encoded by 1613_._132_._peg_._329 and 1613_._132_._peg_._333.
- NADPH + H+ + 12-methyl-3-oxo-tetra-decanoyl-ACP -> NADP + 12-methyl-3-hydroxy-tetra-decanoyl-ACP in the cytosol. 12-methyl-3-oxo-tetra-decanoyl-ACP:NADP+ oxidoreductase (EC 1.1.1.0), no gene assigned.
- 12-methyl-3-hydroxy-tetra-decanoyl-ACP -> H2O + 12-methyl-trans-tetra-dec-2-enoyl-ACP in the cytosol. 12-methyl-3-hydroxy-tetra-decanoyl-ACP hydro-lyase (EC 4.2.1.0), no gene assigned.
- NADH + H+ + 12-methyl-trans-tetra-dec-2-enoyl-ACP -> NAD + 12-methyl-tetra-decanoyl-ACP in the cytosol. 12-methyl-trans-tetra-dec-2-enoyl-ACP:NAD+ oxidoreductase (A-specific) (EC 1.3.1.0), encoded by 1613_._132_._peg_._339.
- Malonyl-acyl-carrierprotein- + 12-methyl-tetra-decanoyl-ACP -> CO2 + ACP + 14-methyl-3-oxo-hexa-decanoyl-ACP in the cytosol. 12-methyl-tetra-decanoyl-ACP:malonyl-[acyl-carrier-protein] C-acyltransferase (decarboxylating) (EC 2.3.1.0), encoded by 1613_._132_._peg_._329 and 1613_._132_._peg_._333.
- NADPH + H+ + 14-methyl-3-oxo-hexa-decanoyl-ACP -> NADP + 14-methyl-3-hydroxy-hexa-decanoyl-ACP in the cytosol. 14-methyl-3-oxo-hexa-decanoyl-ACP:NADP+ oxidoreductase (EC 1.1.1.0), no gene assigned.
- 14-methyl-3-hydroxy-hexa-decanoyl-ACP -> H2O + 14-methyl-trans-hexa-dec-2-enoyl-ACP in the cytosol. 14-methyl-3-hydroxy-hexa-decanoyl-ACP hydro-lyase (EC 4.2.1.0), no gene assigned.
- NADH + H+ + 14-methyl-trans-hexa-dec-2-enoyl-ACP -> NAD + 14-methyl-hexa-decanoyl-ACP in the cytosol. 14-methyl-trans-hexa-dec-2-enoyl-ACP:NAD+ oxidoreductase (A-specific) (EC 1.3.1.0), encoded by 1613_._132_._peg_._339.
- -> DNA replication in the cytosol. DNA replication, encoded by (1613_._132_._peg_._2 or 1613_._132_._peg_._715) and 1613_._132_._peg_._1354 and 1613_._132_._peg_._1369 and 1613_._132_._peg_._1431 and 1613_._132_._peg_._1642 and 1613_._132_._peg_._2067 and 1613_._132_._peg_._2068 and 1613_._132_._peg_._2071 and 1613_._132_._peg_._2072 and 1613_._132_._peg_._299 and 1613_._132_._peg_._305 and 1613_._132_._peg_._625 and 1613_._132_._peg_._921 and 1613_._132_._peg_._926 and 1613_._132_._peg_._927 and 1613_._132_._peg_._936 and 1613_._132_._peg_._962 and 1613_._132_._peg_._966 and 1613_._132_._peg_._967.
- ATP + Guanidinoethyl methyl phosphate <-> ADP + H+ + N'-Phosphoguanidinoethyl methyl phosphate in the cytosol. ATP:guanidinoethyyl-methyl-phosphate phosphotransferase (EC 2.7.3.7), encoded by 1613_._132_._peg_._311.
- Succinylbenzoyl-CoA -> CoA + 1-4-Dihydroxy-2-naphthoate in the cytosol. O-Succinylbenzoyl-CoA 1,4-dihydroxy-2-naphthoate-lyase (EC 4.1.3.36), encoded by 1613_._132_._peg_._1052.
- ATP + H+ + ribose-5-phosphate <-> ADP + Ribose 1,5-bisphosphate in the cytosol. ATP:D-ribose-5-phosphate 1-phosphotransferase (EC 2.7.1.18), encoded by 1613_._132_._peg_._460.
- 24 UDP-glucose + Isopentadecanoyllipoteichoic acid (n=24), linked, unsubstituted <-> 24 UDP + Isopentadecanoyllipoteichoic acid (n=24), linked, glucose substituted in the cytosol. isopentadecanoyl-lipoteichoic acid synthesis (n=24), linked, glucose substituted (EC 2.4.1.52), encoded by 1613_._132_._peg_._52 or 1613_._132_._peg_._53.
- CMP-N-acetylneuraminate + GT1a <-> CMP + H+ + GQ1 in the cytosol. rxn03463 (EC 2.4.99.8), encoded by 1613_._132_._peg_._1377.
- H2O + LACT <-> D-Glucose + Galactose in the cytosol. Lactose galactohydrolase (EC 3.2.1.108, 3.2.1.23), encoded by 1613_._132_._peg_._260 or 1613_._132_._peg_._82 or 1613_._132_._peg_._261 or 1613_._132_._peg_._82.
- H2O + Maltopentaose <-> D-Glucose + Maltotetraose in the cytosol. Maltodextrin glucosidase (maltopentaose), encoded by 1613_._132_._peg_._772.
- H2O + Maltohexaose <-> D-Glucose + Maltopentaose in the cytosol. Maltodextrin glucosidase (maltohexaose), encoded by 1613_._132_._peg_._772.
- H2O + Maltotetraose <-> D-Glucose + Amylotriose in the cytosol. Maltodextrin glucosidase (maltotetraose), encoded by 1613_._132_._peg_._772.
- D-Glucose <-> D-Fructose in the cytosol. D-glucose aldose-ketose-isomerase (EC 5.3.1.5), encoded by 1613_._132_._peg_._1884 or 1613_._132_._peg_._442 or 1613_._132_._peg_._443.
- ATP + D-Fructose <-> ADP + H+ + D-fructose-6-phosphate in the cytosol. ATP:D-fructose 6-phosphotransferase (EC 2.7.1.1, 2.7.1.4), encoded by 1613_._132_._peg_._1883.
- ITP + D-fructose-6-phosphate <-> H+ + IDP + D-fructose-1,6-bisphosphate in the cytosol. ITP:D-fructose-6-phosphate 1-phosphotransferase (EC 2.7.1.11), encoded by 1613_._132_._peg_._1464 or 1613_._132_._peg_._1707.
- UTP + D-fructose-6-phosphate <-> UDP + H+ + D-fructose-1,6-bisphosphate in the cytosol. UTP:D-fructose-6-phosphate 1-phosphotransferase (EC 2.7.1.11), encoded by 1613_._132_._peg_._1464 or 1613_._132_._peg_._1707.
- ADP + D-fructose-6-phosphate <-> AMP + 2 H+ + D-fructose-1,6-bisphosphate in the cytosol. ADP:D-fructose-6-phosphate 1-phosphotransferase (EC 2.7.1.146), encoded by 1613_._132_._peg_._1135 or 1613_._132_._peg_._1887 or 1613_._132_._peg_._1941 or 1613_._132_._peg_._1945.